SRR9206245.asm1 (Gibbons-Lab/2021_microbiome_course_data), a genome-scale metabolic model of an organism or community that the file does not name: subsystems with one or two reactions
The model file names no subsystems; reactions are grouped by the subsystem or pathway that their identifiers have in BiGG, VMH, KEGG or MetaCyc, so a group may be only a fragment of its pathway.

1 2 Propanediol Catabolism
- (R)-Propane-1,2-diol → H2O + Propanal in the cytosol. R Propane 1 2 diol dehydratase, no gene assigned.

Alternate Carbon
- H+ + L-Lactaldehyde + NADPH ⇌ 1,3-Propanediol + NADP+ in the cytosol. 1,3-propanediol dehydrogenase, encoded by k141_78_90.

Pantothenate and CoA biosynthesis
- 2-Dehydropantoate ⇌ 3-Methyl-2-oxobutanoate + Formaldehyde in the cytosol. 2-dehydropantoate formaldehyde-lyase (3-methyl-2-oxobutanoate-forming) (EC 2.1.2.11, 4.1.2.12), encoded by k141_78_297.
- Beta-Alanine + ATP + (R)-Pantoate → AMP + H+ + (R)-Pantothenate + Diphosphate in the cytosol. Pantoate---beta-alanine ligase (EC 6.3.2.1), encoded by k141_48_17.

Ubiquinone and other terpenoid-quinone biosynthesis
- 2-Oxoglutarate + H+ + Isochorismate ⇌ 2-Succinyl-6-hydroxy-2,4-cyclohexadiene-1-carboxylate + CO2 + Pyruvate in the cytosol. 2 succinyl 6 hydroxy 2 4 cyclohexadiene 1 carboxylate synthase (EC 2.2.1.9, 2.5.1.64, 4.1.1.71, 4.1.3.-, 4.2.99.20), encoded by k141_64_38.
- All-trans-Heptaprenyl diphosphate + Isopentenyl diphosphate → All-trans-Octaprenyl diphosphate + Diphosphate in the cytosol. R05611, encoded by k141_86_289.

Benzoate degradation
- CoA + 3-Oxoadipyl-CoA → Acetyl-CoA + Succinyl-CoA in the cytosol. 3-oxoadipyl-CoA thiolase (EC 2.3.1.16, 2.3.1.174), no gene assigned.
- 4-Carboxymuconolactone + H+ → 5-Oxo-4,5-dihydrofuran-2-acetate + CO2 in the cytosol. 4 carboxymuconolactone decarboxylase (EC 4.1.1.44), encoded by k141_30_30.

Pentose and glucuronate interconversions
- Alpha-L-Arabinan (3 subunits) + 2 H2O → 3 L-Arabinose in the extracellular space. Alpha-N-arabinofuranosidase, encoded by k141_9_13.
- L-Arabinose + H+ + NADPH → L Arabinitol + NADP+ in the cytosol. Arabinose reductase (EC 1.1.1.2, 1.1.1.21), encoded by k141_81_57.

Alternate Carbon, Butanediol Metabolism
- R Acetoin + CoA + NAD+ → Acetaldehyde + Acetyl-CoA + H+ + NADH in the cytosol. Acetoin dehydrogenase, encoded by k141_16_32 and k141_86_202.

aminophosphonate metabolism
- 2-Aminoethylphosphonate + Pyruvate → Phosphonoacetaldehyde + L-Alanine + H+ in the cytosol. 2 aminoethylphosphonate pyruvate transaminase (EC 2.6.1.37), encoded by k141_44_24.
- Phosphonoacetaldehyde + H2O → Acetaldehyde + Phosphate in the cytosol. Phosphonoacetaldehyde hydrolase (EC 3.11.1.1), encoded by k141_44_23 or k141_44_24 or k141_79_279.

Phosphonate and phosphinate metabolism
- 2-Aminoethylphosphonate + Pyruvate ⇌ L-Alanine + Phosphonoacetaldehyde + H+ in the cytosol. 2 aminoethylphosphonate pyruvate transaminase, encoded by k141_44_24.
- H2O + Phosphonoacetaldehyde → Acetaldehyde + Phosphate in the cytosol. Phosphonoacetaldehyde hydrolase, encoded by k141_44_23.

Coenzymes and prosthetic groups
- 5-amino-1-(5-phospho-D-ribosyl)imidazole + H2O → 4-Amino-5-hydroxymethyl-2-methylpyrimidine + Glycolaldehyde + 0.5 O2 + Phosphate in the cytosol. 4 amino 5 hydroxymethyl 2 methylpyrimidine synthetase, encoded by k141_78_261.
- Dethiobiotin + 2 Sulfur → Biotin + Hydrogen sulfide in the cytosol. Biotin synthase (EC 2.8.1.6), encoded by k141_30_97.

Amino acid metabolism: Cysteine and Methionine metabolism
- O Acetyl L homoserine + Hydrogen sulfide → Acetate + L-Homocysteine + H+ in the cytosol. O-aceytlhomoserine thiol lyase, encoded by k141_79_15.

Purine metabolism (De novo)
- 5-amino-1-(5-phospho-D-ribosyl)imidazole + ATP + CO2 + H2O → 5-amino-1-(5-phospho-D-ribosyl)imidazole-4-carboxylate + ADP + 2 H+ + Phosphate in the cytosol. Phosphoribosylaminoimidazole carboxylase  ATP dependent, encoded by k141_86_79.
- ATP + Glycine + 5-Phospho-beta-D-ribosylamine ⇌ ADP + N1-(5-Phospho-D-ribosyl)glycinamide + H+ + Phosphate in the cytosol. Phosphoribosylamine---glycine ligase (EC 6.3.4.13), encoded by k141_86_280.

IMP Biosynthesis
- 5-amino-1-(5-phospho-D-ribosyl)imidazole + CO2 ⇌ 5-amino-1-(5-phospho-D-ribosyl)imidazole-4-carboxylate + H+ in the cytosol. Phosphoribosylaminoimidazole carboxylase (EC 4.1.1.21), encoded by k141_86_79 or (k141_78_319 and k141_86_79).

Glycerolipid metabolism
- D-Glyceraldehyde + H+ + NADPH ⇌ Glycerol + NADP+ in the cytosol. Alcohol dehydrogenase  glycerol  NADP (EC 1.1.1.2, 1.1.1.21, 1.1.1.372, 1.1.1.72), encoded by k141_29_84 or k141_81_57 or k141_98_31.

Phenylalanine, tyrosine and tryptophan biosynthesis
- Chorismate + Ammonium → Anthranilate + H2O + H+ + Pyruvate in the cytosol. Anthranilate synthase 2 (EC 4.1.3.27), encoded by k141_78_86 or k141_78_87 or (k141_78_86 and k141_78_87).
- NADP+ + Quinate ⇌ 3-Dehydroquinate + H+ + NADPH in the cytosol. Quinate dehydrogenase  NADP, encoded by k141_48_71.

beta-Alanine metabolism
- L-Carnosine + H2O → Beta-Alanine + L-Histidine in the cytosol. Nalpha-(beta-alanyl)-L-histidine hydrolase IR, encoded by k141_94_118.
- Beta-Alanine + Pyruvate ⇌ L-Alanine + Malonate semialdehyde in the cytosol. B alanine pyruvate aminotransferase (EC 2.6.1.18), encoded by k141_30_97.

Urea cycle/amino group metabolism
- L-Arginine + H2O → Ornithine + Urea in the cytosol. Arginase (EC 3.5.3.1), encoded by k141_93_52.

Alanine, aspartate and glutamate metabolism
- L-Aspartate + H+ → L-Alanine + CO2 in the cytosol. Aspartate 4-decarboxylase (EC 4.1.1.12), encoded by k141_78_343.

Cell Envelope Biosynthesis, Cellulose Metabolism
- Cellobiose + H2O → 2 D-Glucose in the periplasm. Beta glucosidase  periplasmic, encoded by k141_98_244.

Alternate Carbon and Nitrogen source, Nucleotide Metabolism
- 3-Ureidoisobutyrate + H2O + 2 H+ → L-3-Amino-isobutanoate + CO2 + Ammonium in the cytosol. Beta ureidopropionase, no gene assigned.

ROS Detoxification
- 2 Hydrogen peroxide → 2 H2O + O2 in the cytosol. Catalase (EC 1.11.1.21, 1.11.1.6), encoded by k141_44_56.
- 2 H+ + 2 Superoxide anion → Hydrogen peroxide + O2 in the cytosol. Superoxide dismutase (EC 1.15.1.1), encoded by k141_78_266.

Other function
- Choline + FAD → Betaine aldehyde + FADH2 in the cytosol. Choline dehydrogenase  FAD dependent (EC 1.1.99.1), encoded by k141_98_31.

Alternate Carbon and Nitrogen source, D Amino acids Metabolism
- FAD + H2O + D-Methionine → 2-keto-4-methylthiobutyrate + FADH2 + Ammonium in the cytosol. D Amino acid dehydrogenase  D met, no gene assigned.

Pyrimidine Biosynthesis
- NADH + Orotate + H+ → (S)-Dihydroorotate + NAD+ in the cytosol. Dihydoorotic acid dehydrogenase (EC 1.3.1.14), encoded by k141_29_239.

Alternate Carbon, Ascorbate and Aldarate Metabolism
- 2,5-diketo-D-gluconate + H+ + NADPH → 2-Dehydro-D-gluconate + NADP+ in the cytosol. 2 5 diketo D gluconate reductase, encoded by k141_81_57.

Methionine Salvage
- 2,3-diketo-5-methylthio-1-phosphopentane + H2O → 1,2-Dihydroxy-5-(methylthio)pent-1-en-3-one + Phosphate in the cytosol. Enolase-phosphatase E1 (EC 3.1.3.77), no gene assigned.

Energy Metabolism
- FADH2 + Menaquinone 8 → FAD + Menaquinol 8 in the cytosol. Menaquinone:FAD oxidoreductase, encoded by k141_104_49 or (k141_104_48 and k141_104_49).

Methane metabolism
- Formate + NAD+ → CO2 + NADH in the cytosol. Formate dehydrogenase (EC 1.2.1.2), encoded by k141_81_35 or k141_88_279.

Phosphate and sulfur
- Flavin mononucleotide reduced C17H21N4O9P + O2 + Taurine → Aminoacetaldehyde C2H5NO + FMN C17H19N4O9P + H2O + H+ + Sulfite in the cytosol. FMN dependent monooxygenase  taurine, no gene assigned.

Photosynthesis
- 2 Reduced ferredoxin + H+ + NADP+ ⇌ 2 Oxidized ferredoxin + NADPH in the cytosol. Ferredoxin---NADP+ reductase (EC 1.18.1.2), encoded by k141_78_71.
- H+ + NADPH + 0.5 O2 → H2O + NADP+ in the cytosol. Mehler reaction (EC 1.6.3.2), encoded by k141_33_16.

Cholesterol metabolism
- Farnesyl diphosphate + Isopentenyl diphosphate → Geranylgeranyl diphosphate + Diphosphate in the cytosol. Farnesyltranstransferase (EC 2.5.1.29), encoded by k141_44_124 or k141_86_289 or k141_98_79.

Lysine degradation
- Glutaryl-CoA mitochondria ⇌ Crotonoyl-CoA + CO2 + H+ in the cytosol. GCDH, no gene assigned.

Vitamin B12 and protoheme metabolism
- Adenosyl cobinamide + GTP ⇌ Adenosyl cobinamide phosphate + GDP + H+ in the cytosol. GDOCBIK, encoded by k141_44_171.

Glucan Metabolism
- Beta-1,3/1,4-glucan (Barley, n=4, Glc beta1->3,4 Glc) + 3 H2O → 4 D-Glucose in the cytosol. Glucan hydrolysis by beta-1,4- and beta-1,3 glucosidase, encoded by k141_64_55 or k141_98_228.
- Beta-1,3/1,4-glucan (Barley, n=6, Glc beta1->3,4 Glc) + 5 H2O → 6 D-Glucose in the cytosol. Glucan hydrolysis by beta-1,4- and beta-1,3 glucosidase, encoded by k141_64_55 or k141_98_228.

Putative Transporters
- 4-Aminobutanoate [cytosol] + L-Glutamate [extracellular space] ⇌ 4-Aminobutanoate [extracellular space] + L-Glutamate [cytosol]. 4-aminobutyrate/glutamate antiport, no gene assigned.

Photorespiration/Glyoxylate Degredation
- Glyoxylate + H+ + NADH + Ammonium → Glycine + H2O + NAD+ in the cytosol. Gylcine dehydrogenase (deamidating), encoded by k141_3_20.

Calvin cycle/Pentose phosphate pathway
- (R)-S-Lactoylglutathione ⇌ Reduced glutathione + Methylglyoxal in the cytosol. Glyoxalase I; Ni-dependent (EC 4.4.1.5), encoded by k141_94_156.

Glutathione metabolism
- 2 Reduced glutathione + Hydrogen peroxide → Oxidized glutathione + 2 H2O in the extracellular space. Glutathione peroxidase (EC 1.11.1.9), encoded by k141_33_155.
- 2 Reduced glutathione + Hydrogen peroxide → Oxidized glutathione + 2 H2O in the cytosol. Glutathione peridoxase (EC 1.11.1.9), encoded by k141_33_155 or k141_3_289.

Hydrogen production
- H+ + NADPH ⇌ Hydrogen + NADP+ in the cytosol. Bidirectional [NiFe] Hydrogenase (EC 1.12.1.3, 1.12.1.5), encoded by k141_81_33 and k141_81_35.

Nitrite metabolism
- 2 H+ + Hydroxylamine + NADH ⇌ H2O + NAD+ + Ammonium in the cytosol. Hydroxylamine reductase (EC 1.7.1.10, 1.7.99.1), encoded by k141_78_286.
- Nitrate + Reduced thioredoxin → H2O + Nitrite + Oxidized thioredoxin in the cytosol. NTRARz, encoded by k141_3_289.

Teichoic acid biosynthesis
- All trans Hexaprenyl diphosphate + Isopentenyl diphosphate → All-trans-Heptaprenyl diphosphate + Diphosphate in the cytosol. Trans-hexaprenyltranstransferase (EC 2.5.1.-), encoded by k141_86_289.

Tyrosine metabolism
- 2-Hydroxyhepta-2-4-dienedioate ⇌ 2-Oxohept-3-ene-1,7-dioate in the cytosol. 2-hydroxyhepta-2,4-diene-1,7-dioate isomerase, encoded by k141_33_261.
- 2-Oxohept-3-ene-1,7-dioate + H2O → 2,4-Dihydroxyhept-2-enedioate in the cytosol. 2-oxo-hept-3-ene-1,7-dioate hydratase (EC 4.2.1.-), no gene assigned.

Sulfite metabolism
- Mercaptopyruvate + Sulfite → Pyruvate + Thiosulfate in the cytosol. 3-Mercaptopyruvate:Cyanide Sulfurtransferase, no gene assigned.

Citrate cycle (TCA cycle)
- Isocitrate + NAD+ ⇌ 2-Oxoglutarate + CO2 + NADH in the cytosol. Isocitrate dehydrogenase (NAD) (EC 1.1.1.286, 1.1.1.41), encoded by k141_44_136.

Fatty acid elongation
- Acetyl-CoA + 20 H+ + 7 Malonyl CoA + 14 NADPH → 7 CO2 + 8 CoA + 6 H2O + Hexadecanoate (n-C16:0) + 14 NADP+ in the cytosol. B-ketoacyl synthetase (palmitate, n-C16:0) (EC 2.3.1.41, 2.3.1.85), encoded by (k141_33_309 and k141_98_440) or (k141_29_97 and k141_98_17 and k141_98_440) or (k141_29_97 and k141_33_309 and k141_55_68 and k141_98_17 and k141_98_440).

Channel-type facilitator
- H+ [extracellular space] + Potassium [cytosol] → H+ [cytosol] + Potassium [extracellular space]. Potassium transport out via proton antiport, encoded by k141_33_90.
- Zinc [extracellular space] → Zinc [cytosol]. Cation Diffusion Facilitator (Cdf) Tcdb:2.A.4.2.3, encoded by k141_22_48 or k141_64_20 or k141_98_372.

L-alpha-aminoadipic acid (L-AAA) biosynthesis
- 2-Oxoglutarate + L-Lysine ⇌ L 2 Aminoadipate 6 semialdehyde + L-Glutamate in the cytosol. R00457, no gene assigned.

Laminarine Metabolism
- H2O + Laminaribiose → 2 D-Glucose in the cytosol. Laminaribiase, encoded by k141_64_55 or k141_98_228.

Membrane Metabolism
- ATP + (R)-3-Hydroxybutanoate + 2 L-Lysine + 2 NADP+ + 3.5 O2 + Octanoyl-CoA (n-C8:0CoA) + Salicylate + L-Serine → ADP + Carboxymycobactin T (R=8 carbon, final carbon is carboxyl group) + CO2 + CoA + 5 H2O + 2 H+ + 2 NADPH + Phosphate in the cytosol. MCBTS3, encoded by k141_29_97.

Cofactor and Prosthetic Group Biosynthesis, Terpenoid backbone biosynthesis
- 2-C-methyl-D-erythritol 4-phosphate + CTP + H+ → 4-(cytidine 5'-diphospho)-2-C-methyl-D-erythritol + Diphosphate in the cytosol. 2-C-methyl-D-erythritol 4-phosphate cytidylyltransferase, encoded by k141_33_224.

Cell Wall/Membrane/Envelope Metabolism
- H2O + 1D-myo-Inositol 1-phosphate → Myo-Inositol + Phosphate in the cytosol. Myo-inositol 1-phosphatase, encoded by k141_3_333.
- Phosphoenolpyruvate + UDP-N-acetyl-D-glucosamine → Phosphate + UDP-N-acetyl-3-O-(1-carboxyvinyl)-D-glucosamine in the cytosol. UDP-N-acetylglucosamine 1-carboxyvinyltransferase, encoded by k141_44_16.

Cofactor biosynthesis: Folate biosynthesis
- 2 H+ + 5,10-Methylenetetrahydrofolate + NADPH → 5-Methyltetrahydrofolate + NADP+ in the cytosol. 5, 10 methylenetetrahydrofolate reductase NADPH (EC 1.5.1.20), encoded by k141_10_5 or k141_60_30.

Respiratory chain
- 3 H+ [cytosol] + Menaquinone 6 [cytosol] + NADPH [cytosol] → 2 H+ [extracellular space] + Menaquinol 6 [cytosol] + NADP+ [cytosol]. NDH 1, encoded by k141_33_84 and k141_33_86 and k141_33_90 and k141_33_91 and k141_33_92 and k141_81_34.

Other
- H+ + Ammonia ⇌ Ammonium in the cytosol. Ammomnium proton dissociation, spontaneous (no gene).

Biomass and maintenance functions
- ATP + H2O → ADP + H+ + Phosphate in the cytosol. Nucleoside-triphosphatase (ATP) (EC 3.6.1.15, 3.6.1.3, 3.6.1.5, 3.6.1.8, 3.6.3.1, 3.6.3.10, 3.6.3.11, 3.6.3.12, 3.6.3.14, 3.6.3.15, 3.6.3.16, 3.6.3.17, 3.6.3.18, 3.6.3.19, 3.6.3.2, 3.6.3.20, 3.6.3.21, 3.6.3.22, 3.6.3.23, 3.6.3.24, 3.6.3.25, 3.6.3.26, 3.6.3.27, 3.6.3.28, 3.6.3.29, 3.6.3.3, 3.6.3.30, 3.6.3.31, 3.6.3.32, 3.6.3.33, 3.6.3.34, 3.6.3.35, 3.6.3.36, 3.6.3.37, 3.6.3.38, 3.6.3.39, 3.6.3.4, 3.6.3.40, 3.6.3.41, 3.6.3.42, 3.6.3.43, 3.6.3.44, 3.6.3.46, 3.6.3.47, 3.6.3.48, 3.6.3.49, 3.6.3.5, 3.6.3.50, 3.6.3.51, 3.6.3.52, 3.6.3.53, 3.6.3.54, 3.6.3.6, 3.6.3.7, 3.6.3.8, 3.6.3.9, 3.6.4.1, 3.6.4.10, 3.6.4.11, 3.6.4.12, 3.6.4.13, 3.6.4.2, 3.6.4.3, 3.6.4.4, 3.6.4.5, 3.6.4.6, 3.6.4.7, 3.6.4.8, 3.6.4.9), encoded by k141_67_71 or k141_79_87.
- ATP + H2O → ADP + H+ + Phosphate in the cytosol. ATP maintenance requirement (EC 3.6.1.15, 3.6.1.3, 3.6.1.5), no gene assigned.

Aromatic Acid Breakdown
- 5-Carboxy-2-oxohept-3-enedioate + H+ → 2-Hydroxyhepta-2-4-dienedioate + CO2 in the cytosol. OPET decarboxylase, encoded by k141_33_261.

Gluconeogenesis
- H+ + Lipoamide + Pyruvate → S-Acetyldihydrolipoamide + CO2 in the cytosol. Pyruvate dehydrogenase (lipoamide) (EC 1.2.4.1), encoded by k141_16_31.
- S-Acetyldihydrolipoamide + CoA ⇌ Acetyl-CoA + Dihydrolipoamide in the cytosol. Pyruvate dehydrogenase (dihydrolipoamide) reversible (EC 2.3.1.12, 2.3.1.168), encoded by k141_16_31.

Vitamin B6 metabolism
- Pyridoxamine + Pyruvate ⇌ L-Alanine + Pyridoxal in the cytosol. Pyridoxamine-pyruvic transaminase, no gene assigned.
- O2 + Pyridoxine → Hydrogen peroxide + Pyridoxal in the cytosol. Pyridoxine oxidase (EC 1.1.3.12, 1.4.3.5), encoded by k141_94_159.

Phenylalanine metabolism
- H2O + O2 + Phenethylamine → Hydrogen peroxide + Ammonium + Phenylacetaldehyde in the cytosol. Phenethylamine oxidase (EC 1.4.3.21, 1.4.3.22, 1.4.3.4, 1.4.3.6), no gene assigned.

Aromatic Compounds Degradation, Phenylacetyl CoA Catabolom
- H2O + Phenethylamine + Pyrroloquinoline-quinone → Ammonium + Phenylacetaldehyde + Reduced pyrroloquinoline-quinone in the periplasm. Phenethylamine pqq  oxidoreductase  deaminating, no gene assigned.

Inorganic polyphosphates metabolism
- 47 GDP + Polyphosphate 50 → 47 GTP + Inorganic triphosphate in the cytosol. Polyphosphate utilization  GDP dependent, encoded by k141_78_97.
- 47 ATP + Inorganic triphosphate ⇌ 47 ADP + Polyphosphate 50 in the cytosol. Polyphosphate kinase  PolyP synthesis, encoded by k141_78_97.

CoA Biosynthesis
- D-4'-Phosphopantothenate + ATP + L-Cysteine → N-((R)-4-Phosphopantothenoyl)-L-cysteine + AMP + H+ + Diphosphate in the cytosol. 4'-Phosphopantothenate:L-cysteine ligase (EC 6.3.2.5), encoded by k141_30_6.

Translation
- Alpha-D-Ribose 5-phosphate + Uracil → H2O + Pseudouridine 5 phosphate in the cytosol. Pseudouridylate synthase, encoded by k141_78_253 or k141_98_95.

Pyridoxine Metabolism
- 2 Hydrogen peroxide + Pyridoxamine → 2 H2O + Ammonium + 0.5 O2 + Pyridoxal in the cytosol. Pyridoxal oxidase (EC 1.4.3.5), encoded by k141_94_159.

Raffinose Metabolism
- H2O + Raffinose → D-Fructose + Melibiose in the cytosol. Raffinose hydrolyzing enzyme (EC 3.2.1.26), encoded by k141_57_5.

Glycogen and sucrose metabolism
- D-Fructose 6-phosphate + UDPglucose → H+ + Sucrose 6-phosphate + UDP in the cytosol. Sucrose phosphate synthase (EC 2.4.1.14), encoded by k141_88_297.

FUM transport
- Fumarate [extracellular space] + Succinate [cytosol] ⇌ Fumarate [cytosol] + Succinate [extracellular space]. Succinate:fumarate antiporter, encoded by k141_3_411.

Thiamin Biosynthesis
- L-Cysteine + 1-deoxy-D-xylulose + L-Tyrosine → 4-Hydroxy-benzyl alcohol + 4-Methyl-5-(2-hydroxyethyl)-thiazole + CO2 + H2O + 2 H+ + Ammonium + Pyruvate in the cytosol. THZSN, encoded by k141_78_259.

Tryptophan metabolism
- 2-Oxoglutarate + L-Tryptophan ⇌ L-Glutamate + Indolepyruvate in the cytosol. Tryptophan transaminase (EC 2.6.1.27), encoded by k141_33_212 or k141_72_6 or k141_79_23 or k141_98_85.

Aminosugar metabolism
- H2O + UDP-N-acetyl-D-glucosamine ⇌ N-Acetyl-D-mannosamine + H+ + UDP in the cytosol. UDP-N-acetyl-D-glucosamine 2-epimerase (Hydrolysis) (EC 3.2.1.183, 5.1.3.14, 5.1.3.7), encoded by k141_78_195 or k141_88_130 or k141_88_329.
- UDP-N-acetyl-D-glucosamine ⇌ UDP-N-acetyl-D-galactosamine in the cytosol. UDP-N-acetylglucosamine 4-epimerase (EC 5.1.3.2, 5.1.3.7), encoded by k141_78_213 or k141_78_230 or k141_88_130.

Amino sugar and nucleotide sugar metabolism
- H+ + NADH + UDP-N-acetyl-3-O-(1-carboxyvinyl)-D-glucosamine → NAD+ + UDP-N-acetylmuramate in the cytosol. UAGHD, encoded by k141_78_197.